One subsystem of SRR9220429.asm1 (Gibbons-Lab/2021_microbiome_course_data), a genome-scale metabolic model of an organism or community that the file does not name: 3 reactions and 4 genes.
The model file names no subsystems; reactions are grouped by the subsystem or pathway that their identifiers have in BiGG, VMH, KEGG or MetaCyc, so a group may be only a fragment of its pathway.

reaction | equation | compartment | EC | gene rule | PMID
Phosphoribosylamine---glycine ligase | ATP + Glycine + 5-Phospho-beta-D-ribosylamine <-> ADP + N1-(5-Phospho-D-ribosyl)glycinamide + H+ + Phosphate | cytosol | 6.3.4.13 | k141_2763_2 | -
Phosphoribosylformylglycinamidine cyclo-ligase | ATP + 2-(Formamido)-N1-(5-phospho-D-ribosyl)acetamidine -> ADP + 5-amino-1-(5-phospho-D-ribosyl)imidazole + Phosphate + H+ | cytosol | 6.3.3.1 | k141_2007_195 | -
Phosphoribosylaminoimidazole carboxylase  ATP dependent | 5-amino-1-(5-phospho-D-ribosyl)imidazole + ATP + CO2 + H2O -> 5-amino-1-(5-phospho-D-ribosyl)imidazole-4-carboxylate + ADP + 2 H+ + Phosphate | cytosol | - | k141_2902_49 and k141_2902_50 | -

Genes: k141_2902_49, k141_2902_50, k141_2763_2, k141_2007_195

Subsystem: Purine metabolism (De novo)